Published model iNJ661m: Fatty acid activation
Organism: Mycobacterium tuberculosis H37Rv
6 reactions and 5 genes.
The model file names no subsystems; reactions are grouped by the subsystem or pathway that their identifiers have in BiGG, VMH, KEGG or MetaCyc, so a group may be only a fragment of its pathway.

1. fatty acid CoA ligase hexadecanoate (FACOAL160), EC 6.2.1.3
   ATP + Coenzyme-A + Hexadecanoate-n-C160 <-> AMP + Palmitoyl-CoA-n-C160CoA + Diphosphate  (cytoplasm)
   Genes: fadD23 or fadD24 or fadD21 or fadD9

2. fatty acid CoA ligase hexadecenoate (FACOAL161)
   ATP + Coenzyme-A + Hexadecenoate-n-C161 <-> AMP + Hexadecenoyl-CoA-n-C161CoA + Diphosphate  (cytoplasm)
   Genes: fadD23 or fadD24

3. fatty acid CoA ligase octadecanoate (FACOAL180), EC 6.2.1.3
   ATP + Coenzyme-A + octadecanoate-n-C180 <-> AMP + Diphosphate + Stearoyl-CoA-n-C180CoA  (cytoplasm)
   Genes: fadD23 or fadD24

4. fatty acid CoA ligase octadecenoate (FACOAL181)
   ATP + Coenzyme-A + octadecenoate-n-C181 <-> AMP + Octadecenoyl-CoA-n-C181CoA + Diphosphate  (cytoplasm)
   Genes: tesB1 or fadD23 or fadD24

5. fatty acid CoA ligase (FACOAL200)
   Arachidic-acid + ATP + Coenzyme-A <-> AMP + arachidyl-coenzyme-A + Diphosphate  (cytoplasm)
   Genes: fadD23 or fadD24

6. fatty acid CoA ligase octanoate (FACOAL80), EC 6.2.1.3
   ATP + Coenzyme-A + octanoate-n-C80 <-> AMP + Octanoyl-CoA-n-C80CoA + Diphosphate  (cytoplasm)
   Genes: fadD23 or fadD24 or fadD21 or fadD9

Genes: fadD23, fadD24, fadD21, fadD9, tesB1